De Novo Triacylglycerol Biosynthesis TG(20:0/18:0/21:0) (SMP0026271, PW027146)

Organism: Homo sapiens
Category: Metabolite Pathway / Metabolic

Description
A triglyceride (TG, triacylglycerol, TAG, or triacylglyceride) is an ester derived from glycerol and three fatty acids. Triglycerides are the main constituents of body fat in humans and other animals, as well as vegetable fat. They are also present in the blood to enable the bidirectional transference of adipose fat and blood glucose from the liver, and are a major component of human skin oils. (Wikipedia) De novo biosynthesis of triglycerides is also known as the phosphatidic acid pathway, and it is mainly associated with the liver and adipose tissue. All membrane-localized enzymes are coloured dark green in the image. First, dihydroxyacetone phosphate (or glycerone phosphate) from glycolysis is used by the cytosolic enzyme glycerol-3-phosphate dehydrogenase [NAD(+)] to synthesize sn-glycerol 3-phosphate. Second, the mitochondrial outer membrane enzyme glycerol-3-phosphate acyltransferase esterifies an acyl-group to the sn-1 position of sn-glycerol 3-phosphate to form 1-acyl-sn-glycerol 3-phosphate (lysophosphatidic acid or LPA). The next three steps are localized to the endoplasmic reticulum membrane. The enzyme 1-acyl-sn-glycerol-3-phosphate acyltransferase converts LPA into phosphatidic acid (1,2-diacyl-sn-glycerol 3-phosphate) by esterifying an acyl-group to the sn-2 position of the glycerol backbone. Next, magnesium-dependent phosphatidate phosphatase catalyzes the conversion of phosphatidic acid into diacylglycerol. Last, the enzyme diacylglycerol O-acyltransferase synthesizes triacylglycerol from diacylglycerol and a fatty acyl-CoA.

Reactions
1. NADH + Dihydroxyacetone phosphate + Hydrogen Ion => NAD + Glycerol 3-phosphate; enzyme: Glycerol-3-phosphate dehydrogenase [NAD(+)], cytoplasmic (GPD1)
2. Eicosanoyl-CoA + Glycerol 3-phosphate => Coenzyme A + LPA(20:0/0:0); enzyme: Glycerol-3-phosphate acyltransferase 1, mitochondrial (GPAM)
3. LPA(20:0/0:0) + Stearoyl-CoA => Coenzyme A + PA(20:0/18:0); enzyme: 1-acyl-sn-glycerol-3-phosphate acyltransferase alpha (AGPAT1)
4. Water + PA(20:0/18:0) => DG(20:0/18:0/0:0) + Phosphate; enzyme: Phosphatidate phosphatase LPIN1 (LPIN1)
5. DG(20:0/18:0/0:0) + Heneicosanoyl-CoA => Coenzyme A + TG(20:0/18:0/21:0); enzyme: Diacylglycerol O-acyltransferase 1 (DGAT1)

Linked pathways
Glycolysis via Dihydroxyacetone phosphate

Proteins
Glycerol-3-phosphate acyltransferase 1, mitochondrial (GPAM, Q9HCL2); Glycerol-3-phosphate dehydrogenase [NAD(+)], cytoplasmic (GPD1, P21695); 1-acyl-sn-glycerol-3-phosphate acyltransferase alpha (AGPAT1, Q99943); Diacylglycerol O-acyltransferase 1 (DGAT1, O75907); Phosphatidate phosphatase LPIN1 (LPIN1, Q14693)

Metabolites
Coenzyme A; DG(20:0/18:0/0:0); Dihydroxyacetone phosphate; Eicosanoyl-CoA; Glycerol 3-phosphate; Heneicosanoyl-CoA; Hydrogen Ion; LPA(20:0/0:0); NAD; NADH; PA(20:0/18:0); Phosphate; Stearoyl-CoA; TG(20:0/18:0/21:0); Water

References
PMID 18238778, PMID 21873652, PMID 16214399, PMID 8944226, PMID 24549054, PMID 7772607, PMID 14702039, PMID 17974005